Transport, extracellular in an organism or community that the file does not name
Subsystem of bin26.mdl (vicru93/Community-scale-metabolic-modelling-in-AD), a genome-scale metabolic model of an organism or community that the file does not name. It holds 8 reactions and 16 genes.
The model file names no subsystems; reactions are grouped by the subsystem or pathway that their identifiers have in BiGG, VMH, KEGG or MetaCyc, so a group may be only a fragment of its pathway.

1. Transport of succinate, extracellular, EC 2.A.56.-.-
   Succinate [extracellular space] + H+ [extracellular space] <-> Succinate [cytosol] + H+ [cytosol]
   Genes: Anotacion_Arquea_Bin26_A6.CDS.1041_mRNA and Anotacion_Arquea_Bin26_A6.CDS.1041

2. Na+/Proline-L symporter
   L-Proline [extracellular space] + Na+ [extracellular space] <-> L-Proline [cytosol] + Na+ [cytosol]
   Genes: Anotacion_Arquea_Bin26_A6.CDS.1721 and Anotacion_Arquea_Bin26_A6.CDS.1721_mRNA and Anotacion_Arquea_Bin26_A6.CDS.464 and Anotacion_Arquea_Bin26_A6.CDS.464_mRNA

3. Inorganic phosphate transporter, EC 2.A.20.-.-
   Phosphate [cytosol] + H+ [cytosol] -> Phosphate [extracellular space] + H+ [extracellular space]
   Genes: Anotacion_Arquea_Bin26_A6.CDS.1675_mRNA and Anotacion_Arquea_Bin26_A6.CDS.1675

4. Cobalt-ABC transport
   H2O [cytosol] + ATP [cytosol] + Co2+ [extracellular space] -> ADP [cytosol] + Phosphate [cytosol] + H+ [cytosol] + Co2+ [cytosol]
   Genes: Anotacion_Arquea_Bin26_A6.CDS.1773 and Anotacion_Arquea_Bin26_A6.CDS.1775 and Anotacion_Arquea_Bin26_A6.CDS.1774_mRNA and Anotacion_Arquea_Bin26_A6.CDS.1775_mRNA and Anotacion_Arquea_Bin26_A6.CDS.1773_mRNA and Anotacion_Arquea_Bin26_A6.CDS.1774 and Anotacion_Arquea_Bin26_A6.CDS.1772 and Anotacion_Arquea_Bin26_A6.CDS.1772_mRNA

5. Nitrogen exchange, diffusion
   N2 [extracellular space] -> N2 [cytosol]

6. ethanol transport via diffusion (extracellular to periplasm)
   Ethanol [cytosol] <-> Ethanol [extracellular space]

7. Nicotinamide transport
   Nicotinamide [cytosol] -> Nicotinamide [extracellular space]

8. NADP transporter
   NADP [extracellular space] -> NADP [cytosol]